Biosynthesis of secondary metabolites - Stutzerimonas degradans (part 1 of 3)
KEGG pathway sdeg01110
Organism: Stutzerimonas degradans (Prokaryotes > Bacteria > other Gammaproteobacteria > Stutzerimonas)
The steps and any description are KEGG's general ones. This genome's genes are matched to them by orthology.
Class: Pathway map

Valine/isoleucine biosynthesis, pyruvate => valine / 2-oxobutanoate => isoleucine (module M00019, complete in this genome):
(1) Pyruvate <=> (S)-2-Acetolactate. (S)-2-Acetolactate + CO2 <=> 2 Pyruvate (R00226, EC 2.2.1.6). Catalysed by acetolactate synthase I/II/III large subunit: GOM96_04180, GOM96_06785; acetolactate synthase I/III small subunit: ilvN (GOM96_06780).
(2) (S)-2-Acetolactate <=> 3-Hydroxy-3-methyl-2-oxobutanoic acid (R05071, EC 1.1.1.86). Catalysed by ketol-acid reductoisomerase: ilvC (GOM96_06775).
(3) 3-Hydroxy-3-methyl-2-oxobutanoic acid <=> (R)-2,3-Dihydroxy-3-methylbutanoate. (R)-2,3-Dihydroxy-3-methylbutanoate + NADP+ <=> 3-Hydroxy-3-methyl-2-oxobutanoic acid + NADPH + H+ (R04440, EC 1.1.1.86). Catalysed by ketol-acid reductoisomerase: ilvC.
* Alternative to steps 2-3: (S)-2-Acetolactate => (R)-2,3-Dihydroxy-3-methylbutanoate. (R)-2,3-Dihydroxy-3-methylbutanoate + NADP+ <=> (S)-2-Acetolactate + NADPH + H+ (R04439, EC 1.1.1.86). Catalysed by ketol-acid reductoisomerase: ilvC.
(4) (R)-2,3-Dihydroxy-3-methylbutanoate <=> 3-Methyl-2-oxobutanoic acid. (R)-2,3-Dihydroxy-3-methylbutanoate <=> 3-Methyl-2-oxobutanoic acid + H2O (R04441, EC 4.2.1.9). Catalysed by dihydroxy-acid dehydratase: ilvD (GOM96_11665).
(5) 3-Methyl-2-oxobutanoic acid <=> L-Valine. L-Valine + 2-Oxoglutarate <=> 3-Methyl-2-oxobutanoic acid + L-Glutamate (R01214, EC 2.6.1.42). Catalysed by branched-chain amino acid aminotransferase: GOM96_08625.
(6) New starting compound: 2-Oxobutanoate <=> (S)-2-Aceto-2-hydroxybutanoate. Pyruvate + 2-Oxobutanoate <=> (S)-2-Aceto-2-hydroxybutanoate + CO2 (R08648, EC 2.2.1.6). Catalysed by acetolactate synthase I/II/III large subunit: GOM96_04180, GOM96_06785; acetolactate synthase I/III small subunit: ilvN.
(7) (S)-2-Aceto-2-hydroxybutanoate <=> (R)-3-Hydroxy-3-methyl-2-oxopentanoate (R05069, EC 1.1.1.86). Catalysed by ketol-acid reductoisomerase: ilvC.
(8) (R)-3-Hydroxy-3-methyl-2-oxopentanoate <=> (R)-2,3-Dihydroxy-3-methylpentanoate. (R)-2,3-Dihydroxy-3-methylpentanoate + NADP+ <=> (R)-3-Hydroxy-3-methyl-2-oxopentanoate + NADPH + H+ (R05068, EC 1.1.1.86). Catalysed by ketol-acid reductoisomerase: ilvC.
(9) (R)-2,3-Dihydroxy-3-methylpentanoate <=> (S)-3-Methyl-2-oxopentanoic acid. (R)-2,3-Dihydroxy-3-methylpentanoate <=> (S)-3-Methyl-2-oxopentanoic acid + H2O (R05070, EC 4.2.1.9). Catalysed by dihydroxy-acid dehydratase: ilvD.
(10) (S)-3-Methyl-2-oxopentanoic acid <=> L-Isoleucine. L-Isoleucine + 2-Oxoglutarate <=> (S)-3-Methyl-2-oxopentanoic acid + L-Glutamate (R02199, EC 2.6.1.42). Catalysed by branched-chain amino acid aminotransferase: GOM96_08625.

Heme biosynthesis, plants and bacteria, glutamate => heme (module M00121, complete in this genome):
(1) L-Glutamate <=> L-Glutamyl-tRNA(Glu). tRNA(Glu) + L-Glutamate + ATP <=> L-Glutamyl-tRNA(Glu) + Diphosphate + AMP (R05578, EC 6.1.1.17). Catalysed by glutamyl-tRNA synthetase: GOM96_05825.
(2) L-Glutamyl-tRNA(Glu) <=> (S)-4-Amino-5-oxopentanoate. L-Glutamyl-tRNA(Glu) + NADPH + H+ <=> (S)-4-Amino-5-oxopentanoate + tRNA(Glu) + NADP+ (R04109, EC 1.2.1.70). Catalysed by glutamyl-tRNA reductase: GOM96_06545.
(3) (S)-4-Amino-5-oxopentanoate <=> 5-Aminolevulinate. 5-Aminolevulinate <=> (S)-4-Amino-5-oxopentanoate (R02272, EC 5.4.3.8). Catalysed by glutamate-1-semialdehyde 2,1-aminomutase: hemL (GOM96_08020).
(4) 5-Aminolevulinate <=> Porphobilinogen. 2 5-Aminolevulinate <=> Porphobilinogen + 2 H2O (R00036, EC 4.2.1.24). Catalysed by porphobilinogen synthase: hemB (GOM96_12625).
(5) Porphobilinogen <=> Hydroxymethylbilane. 4 Porphobilinogen + H2O <=> Hydroxymethylbilane + 4 Ammonia (R00084, EC 2.5.1.61). Catalysed by hydroxymethylbilane synthase: hemC (GOM96_12550).
(6) Hydroxymethylbilane <=> Uroporphyrinogen III. Hydroxymethylbilane <=> Uroporphyrinogen III + H2O (R03165, EC 4.2.1.75). Catalysed by uroporphyrinogen-III synthase: GOM96_12555.
(7) Uroporphyrinogen III <=> Coproporphyrinogen III. Uroporphyrinogen III <=> Coproporphyrinogen III + 4 CO2 (R03197, EC 4.1.1.37). Catalysed by uroporphyrinogen decarboxylase: hemE (GOM96_12745).
(8) Coproporphyrinogen III <=> Protoporphyrinogen IX. Coproporphyrinogen III + Oxygen <=> Protoporphyrinogen IX + 2 CO2 + 2 H2O (R03220, EC 1.3.3.3). Catalysed by coproporphyrinogen III oxidase: hemF (GOM96_10575). Alternatively: Coproporphyrinogen III + 2 S-Adenosyl-L-methionine <=> Protoporphyrinogen IX + 2 CO2 + 2 L-Methionine + 2 5'-Deoxyadenosine (R06895, EC 1.3.98.3). Catalysed by oxygen-independent coproporphyrinogen III oxidase: GOM96_00635, hemN (GOM96_01290), hemN (GOM96_02155).
(9) Protoporphyrinogen IX => Protoporphyrin. Protoporphyrinogen IX + 3 Acceptor <=> Protoporphyrin + 3 Reduced acceptor (R12605, EC 1.3.99.-). Catalysed by protoporphyrinogen IX oxidase: GOM96_02520, hemJ (GOM96_13010).
(10) Protoporphyrin <=> Heme. Protoporphyrin + Fe2+ <=> Heme + 2 H+ (R00310, EC 4.98.1.1). Catalysed by protoporphyrin/coproporphyrin ferrochelatase: GOM96_00725.

Riboflavin biosynthesis, plants and bacteria, GTP => riboflavin/FMN/FAD (module M00125, complete in this genome):
(1) GTP <=> 2,5-Diamino-6-(5-phospho-D-ribosylamino)pyrimidin-4(3H)-one. GTP + 4 H2O <=> Formate + 2,5-Diamino-6-(5-phospho-D-ribosylamino)pyrimidin-4(3H)-one + 2 Orthophosphate (R00425, EC 3.5.4.25). Catalysed by GTP cyclohydrolase II: ribA (GOM96_13470); 3,4-dihydroxy 2-butanone 4-phosphate synthase / GTP cyclohydrolase II: GOM96_13440.
(2) 2,5-Diamino-6-(5-phospho-D-ribosylamino)pyrimidin-4(3H)-one <=> 5-Amino-6-(5'-phosphoribosylamino)uracil. 2,5-Diamino-6-(5-phospho-D-ribosylamino)pyrimidin-4(3H)-one + H2O <=> 5-Amino-6-(5'-phosphoribosylamino)uracil + Ammonia (R03459, EC 3.5.4.26). Catalysed by diaminohydroxyphosphoribosylaminopyrimidine deaminase / 5-amino-6-(5-phosphoribosylamino)uracil reductase: ribD (GOM96_13430).
(3) 5-Amino-6-(5'-phosphoribosylamino)uracil <=> 5-Amino-6-(5'-phospho-D-ribitylamino)uracil. 5-Amino-6-(5'-phospho-D-ribitylamino)uracil + NADP+ <=> 5-Amino-6-(5'-phosphoribosylamino)uracil + NADPH + H+ (R03458, EC 1.1.1.193). Catalysed by diaminohydroxyphosphoribosylaminopyrimidine deaminase / 5-amino-6-(5-phosphoribosylamino)uracil reductase: ribD.
(4) 5-Amino-6-(5'-phospho-D-ribitylamino)uracil <=> 5-Amino-6-(1-D-ribitylamino)uracil. 5-Amino-6-(5'-phospho-D-ribitylamino)uracil + H2O <=> 5-Amino-6-(1-D-ribitylamino)uracil + Orthophosphate (R07280, EC 3.1.3.104). Catalysed by FMN hydrolase / 5-amino-6-(5-phospho-D-ribitylamino)uracil phosphatase: GOM96_12470.
(5) New starting compound: D-Ribulose 5-phosphate <=> L-3,4-Dihydroxybutan-2-one 4-phosphate. D-Ribulose 5-phosphate <=> L-3,4-Dihydroxybutan-2-one 4-phosphate + Formate (R07281, EC 4.1.99.12). Catalysed by 3,4-dihydroxy 2-butanone 4-phosphate synthase / GTP cyclohydrolase II: GOM96_13440.
(6) 5-Amino-6-(1-D-ribitylamino)uracil + L-3,4-Dihydroxybutan-2-one 4-phosphate <=> 6,7-Dimethyl-8-(D-ribityl)lumazine. 5-Amino-6-(1-D-ribitylamino)uracil + L-3,4-Dihydroxybutan-2-one 4-phosphate <=> 6,7-Dimethyl-8-(D-ribityl)lumazine + 2 H2O + Orthophosphate (R04457, EC 2.5.1.78). Catalysed by 6,7-dimethyl-8-ribityllumazine synthase: ribE (GOM96_13445).
(7) 6,7-Dimethyl-8-(D-ribityl)lumazine <=> Riboflavin. 2 6,7-Dimethyl-8-(D-ribityl)lumazine <=> Riboflavin + 5-Amino-6-(1-D-ribitylamino)uracil (R00066, EC 2.5.1.9). Catalysed by riboflavin synthase: GOM96_13435.
(8) Riboflavin <=> FMN. ATP + Riboflavin <=> ADP + FMN (R00549, EC 2.7.1.26). Catalysed by riboflavin kinase / FMN adenylyltransferase: ribF (GOM96_13910).
(9) FMN <=> FAD. ATP + FMN <=> Diphosphate + FAD (R00161, EC 2.7.7.2). Catalysed by riboflavin kinase / FMN adenylyltransferase: ribF.

Histidine biosynthesis, PRPP => histidine (module M00026, complete in this genome):
(1) 5-Phospho-alpha-D-ribose 1-diphosphate <=> 1-(5-Phospho-D-ribosyl)-ATP. 1-(5-Phospho-D-ribosyl)-ATP + Diphosphate <=> ATP + 5-Phospho-alpha-D-ribose 1-diphosphate (R01071, EC 2.4.2.17). Catalysed by ATP phosphoribosyltransferase: GOM96_14585; ATP phosphoribosyltransferase regulatory subunit: GOM96_07735.
(2) 1-(5-Phospho-D-ribosyl)-ATP <=> Phosphoribosyl-AMP. 1-(5-Phospho-D-ribosyl)-ATP + H2O <=> Phosphoribosyl-AMP + Diphosphate (R04035, EC 3.6.1.31). Catalysed by phosphoribosyl-ATP pyrophosphohydrolase: GOM96_08985.
(3) Phosphoribosyl-AMP <=> 5-(5-Phospho-D-ribosylaminoformimino)-1-(5-phosphoribosyl)-imidazole-4-carboxamide. Phosphoribosyl-AMP + H2O <=> 5-(5-Phospho-D-ribosylaminoformimino)-1-(5-phosphoribosyl)-imidazole-4-carboxamide (R04037, EC 3.5.4.19). Catalysed by phosphoribosyl-AMP cyclohydrolase: hisI (GOM96_08980).
(4) 5-(5-Phospho-D-ribosylaminoformimino)-1-(5-phosphoribosyl)-imidazole-4-carboxamide <=> N-(5'-Phospho-D-1'-ribulosylformimino)-5-amino-1-(5''-phospho-D-ribosyl)-4-imidazolecarboxamide (R04640, EC 5.3.1.16). Catalysed by phosphoribosylformimino-5-aminoimidazole carboxamide ribotide isomerase: hisA (GOM96_09550).
(5) N-(5'-Phospho-D-1'-ribulosylformimino)-5-amino-1-(5''-phospho-D-ribosyl)-4-imidazolecarboxamide <=> D-erythro-1-(Imidazol-4-yl)glycerol 3-phosphate. N-(5'-Phospho-D-1'-ribulosylformimino)-5-amino-1-(5''-phospho-D-ribosyl)-4-imidazolecarboxamide + L-Glutamine <=> D-erythro-1-(Imidazol-4-yl)glycerol 3-phosphate + 1-(5'-Phosphoribosyl)-5-amino-4-imidazolecarboxamide + L-Glutamate (R04558, EC 4.3.2.10). Catalysed by imidazole glycerol-phosphate synthase subunit HisF: hisF (GOM96_09545); imidazole glycerol-phosphate synthase subunit HisH: hisH (GOM96_09560).
(6) D-erythro-1-(Imidazol-4-yl)glycerol 3-phosphate <=> 3-(Imidazol-4-yl)-2-oxopropyl phosphate. D-erythro-1-(Imidazol-4-yl)glycerol 3-phosphate <=> 3-(Imidazol-4-yl)-2-oxopropyl phosphate + H2O (R03457, EC 4.2.1.19). Catalysed by imidazoleglycerol-phosphate dehydratase: hisB (GOM96_09565).
(7) 3-(Imidazol-4-yl)-2-oxopropyl phosphate <=> L-Histidinol phosphate. L-Histidinol phosphate + 2-Oxoglutarate <=> 3-(Imidazol-4-yl)-2-oxopropyl phosphate + L-Glutamate (R03243, EC 2.6.1.9). Catalysed by histidinol-phosphate aminotransferase: GOM96_00915, GOM96_14595.
(8) L-Histidinol phosphate <=> L-Histidinol. Reaction R03013. No gene is listed for this step.
(9) L-Histidinol <=> L-Histidinal. L-Histidinol + NAD+ <=> L-Histidinal + NADH + H+ (R03012, EC 1.1.1.23). Catalysed by histidinol dehydrogenase: hisD (GOM96_14590).
(10) L-Histidinal <=> L-Histidine. L-Histidinal + H2O + NAD+ <=> L-Histidine + NADH + H+ (R01163, EC 1.1.1.23). Catalysed by histidinol dehydrogenase: hisD.

Ubiquinone biosynthesis, prokaryotes, chorismate (+ polyprenyl-PP) => ubiquinol (module M00117, complete in this genome):
(1) Chorismate <=> 4-Hydroxybenzoate. 4-Hydroxybenzoate + Pyruvate <=> Chorismate (R01302, EC 4.1.3.40). Catalysed by chorismate lyase: GOM96_08435.
(2) 4-Hydroxybenzoate + all-trans-Polyprenyl diphosphate <=> 4-Hydroxy-3-polyprenylbenzoate. all-trans-Polyprenyl diphosphate + 4-Hydroxybenzoate <=> 4-Hydroxy-3-polyprenylbenzoate + Diphosphate (R05000, EC 2.5.1.39). Catalysed by 4-hydroxybenzoate polyprenyltransferase: GOM96_08440.
(3) 4-Hydroxy-3-polyprenylbenzoate <=> 2-Polyprenylphenol. 2-Polyprenylphenol + CO2 <=> 4-Hydroxy-3-polyprenylbenzoate (R04985, EC 4.1.1.98). Catalysed by 4-hydroxy-3-polyprenylbenzoate decarboxylase: ubiD (GOM96_12650); flavin prenyltransferase: GOM96_07800.
(4) 2-Polyprenylphenol <=> 2-Polyprenyl-6-hydroxyphenol. 2-Polyprenylphenol + NADPH + H+ + Oxygen <=> 2-Polyprenyl-6-hydroxyphenol + NADP+ + H2O (R08768, EC 1.14.13.240). Catalysed by 2-polyprenylphenol 6-hydroxylase: GOM96_09440.
(5) 2-Polyprenyl-6-hydroxyphenol <=> 2-Polyprenyl-6-methoxyphenol. 2-Polyprenyl-6-hydroxyphenol + S-Adenosyl-L-methionine <=> 2-Polyprenyl-6-methoxyphenol + S-Adenosyl-L-homocysteine (R08769, EC 2.1.1.222). Catalysed by 2-polyprenyl-6-hydroxyphenyl methylase / 3-demethylubiquinone-9 3-methyltransferase: ubiG (GOM96_17925).
(6) 2-Polyprenyl-6-methoxyphenol <=> 2-Methoxy-6-all-trans-polyprenyl-1,4-benzoquinol. 2-Polyprenyl-6-methoxyphenol + Oxygen <=> 2-Methoxy-6-all-trans-polyprenyl-1,4-benzoquinol + H2O (R12658, EC 1.14.13.-). Catalysed by 2-octaprenyl-6-methoxyphenol hydroxylase: ubiH (GOM96_09445).
(7) 2-Methoxy-6-all-trans-polyprenyl-1,4-benzoquinol <=> 5-Methoxy-2-methyl-3-(all-trans-polyprenyl)benzene-1,4-diol. S-Adenosyl-L-methionine + 2-Methoxy-6-all-trans-polyprenyl-1,4-benzoquinol <=> S-Adenosyl-L-homocysteine + 5-Methoxy-2-methyl-3-(all-trans-polyprenyl)benzene-1,4-diol (R09737, EC 2.1.1.201). Catalysed by demethylmenaquinone methyltransferase / 2-methoxy-6-polyprenyl-1,4-benzoquinol methylase: ubiE (GOM96_08965).
(8) 5-Methoxy-2-methyl-3-(all-trans-polyprenyl)benzene-1,4-diol <=> 3-Demethylubiquinol. 5-Methoxy-2-methyl-3-(all-trans-polyprenyl)benzene-1,4-diol + Reduced acceptor + Oxygen <=> 3-Demethylubiquinol + Acceptor + H2O (R12067, EC 1.14.99.60). Catalysed by 3-demethoxyubiquinol 3-hydroxylase: coq7 (GOM96_12990).
(9) 3-Demethylubiquinol <=> Ubiquinol. S-Adenosyl-L-methionine + 3-Demethylubiquinol <=> S-Adenosyl-L-homocysteine + Ubiquinol (R12657, EC 2.1.1.64). Catalysed by 2-polyprenyl-6-hydroxyphenyl methylase / 3-demethylubiquinone-9 3-methyltransferase: ubiG.

C5 isoprenoid biosynthesis, non-mevalonate pathway (module M00096, complete in this genome):
(1) D-Glyceraldehyde 3-phosphate + Pyruvate <=> 1-Deoxy-D-xylulose 5-phosphate. Pyruvate + D-Glyceraldehyde 3-phosphate <=> 1-Deoxy-D-xylulose 5-phosphate + CO2 (R05636, EC 2.2.1.7). Catalysed by 1-deoxy-D-xylulose-5-phosphate synthase: GOM96_07885.
(2) 1-Deoxy-D-xylulose 5-phosphate <=> 2-C-Methyl-D-erythritol 4-phosphate. 2-C-Methyl-D-erythritol 4-phosphate + NADP+ <=> 1-Deoxy-D-xylulose 5-phosphate + NADPH + H+ (R05688, EC 1.1.1.267). Catalysed by 1-deoxy-D-xylulose-5-phosphate reductoisomerase: GOM96_17700.
(3) 2-C-Methyl-D-erythritol 4-phosphate <=> 4-(Cytidine 5'-diphospho)-2-C-methyl-D-erythritol. 2-C-Methyl-D-erythritol 4-phosphate + CTP <=> 4-(Cytidine 5'-diphospho)-2-C-methyl-D-erythritol + Diphosphate (R05633, EC 2.7.7.60). Catalysed by 2-C-methyl-D-erythritol 4-phosphate cytidylyltransferase: ispD (GOM96_17780).
(4) 4-(Cytidine 5'-diphospho)-2-C-methyl-D-erythritol <=> 2-Phospho-4-(cytidine 5'-diphospho)-2-C-methyl-D-erythritol. 4-(Cytidine 5'-diphospho)-2-C-methyl-D-erythritol + ATP <=> 2-Phospho-4-(cytidine 5'-diphospho)-2-C-methyl-D-erythritol + ADP (R05634, EC 2.7.1.148). Catalysed by 4-diphosphocytidyl-2-C-methyl-D-erythritol kinase: ispE (GOM96_06560).
(5) 2-Phospho-4-(cytidine 5'-diphospho)-2-C-methyl-D-erythritol <=> 2-C-Methyl-D-erythritol 2,4-cyclodiphosphate. 2-Phospho-4-(cytidine 5'-diphospho)-2-C-methyl-D-erythritol <=> 2-C-Methyl-D-erythritol 2,4-cyclodiphosphate + CMP (R05637, EC 4.6.1.12). Catalysed by 2-C-methyl-D-erythritol 2,4-cyclodiphosphate synthase: ispF (GOM96_17810).
(6) 2-C-Methyl-D-erythritol 2,4-cyclodiphosphate <=> 1-Hydroxy-2-methyl-2-butenyl 4-diphosphate. 2-C-Methyl-D-erythritol 2,4-cyclodiphosphate + 2 Reduced ferredoxin <=> 1-Hydroxy-2-methyl-2-butenyl 4-diphosphate + H2O + 2 Oxidized ferredoxin (R08689, EC 1.17.7.1). Catalysed by (E)-4-hydroxy-3-methylbut-2-enyl-diphosphate synthase: ispG (GOM96_16500). Alternatively: 1-Hydroxy-2-methyl-2-butenyl 4-diphosphate + H2O + Oxidized flavodoxin <=> 2-C-Methyl-D-erythritol 2,4-cyclodiphosphate + Reduced flavodoxin (R10859, EC 1.17.7.3). Catalysed by (E)-4-hydroxy-3-methylbut-2-enyl-diphosphate synthase: ispG.
(7) 1-Hydroxy-2-methyl-2-butenyl 4-diphosphate <=> Isopentenyl diphosphate. 1-Hydroxy-2-methyl-2-butenyl 4-diphosphate + 2 Reduced ferredoxin + 2 H+ <=> Isopentenyl diphosphate + 2 Oxidized ferredoxin + H2O (R05884, EC 1.17.7.4). Catalysed by 4-hydroxy-3-methylbut-2-en-1-yl diphosphate reductase: ispH (GOM96_13930).
(8) Isopentenyl diphosphate <=> Dimethylallyl diphosphate (R01123, EC 5.3.3.2). Catalysed by isopentenyl-diphosphate Delta-isomerase: GOM96_08720.

Siroheme biosynthesis, glutamyl-tRNA => siroheme (module M00846, complete in this genome):
(1) L-Glutamyl-tRNA(Glu) <=> (S)-4-Amino-5-oxopentanoate. Reaction R04109 (GOM96_06545), as in step 2 of module M00121.
(2) (S)-4-Amino-5-oxopentanoate <=> 5-Aminolevulinate. Reaction R02272 (hemL), as in step 3 of module M00121.
(3) 5-Aminolevulinate <=> Porphobilinogen. Reaction R00036 (hemB), as in step 4 of module M00121.
(4) Porphobilinogen <=> Hydroxymethylbilane. Reaction R00084 (hemC), as in step 5 of module M00121.
(5) Hydroxymethylbilane <=> Uroporphyrinogen III. Reaction R03165 (GOM96_12555), as in step 6 of module M00121.
(6) Uroporphyrinogen III <=> Precorrin 2. 2 S-Adenosyl-L-methionine + Uroporphyrinogen III <=> 2 S-Adenosyl-L-homocysteine + Precorrin 2 (R03194, EC 2.1.1.107). Catalysed by uroporphyrin-III C-methyltransferase / precorrin-2 dehydrogenase / sirohydrochlorin ferrochelatase: cobA (GOM96_18100); uroporphyrin-III C-methyltransferase: cobA (GOM96_03305), cobA (GOM96_14305); uroporphyrin-III C-methyltransferase: GOM96_12560.
(7) Precorrin 2 <=> Sirohydrochlorin. Precorrin 2 + NAD+ <=> Sirohydrochlorin + NADH + H+ (R03947, EC 1.3.1.76). Catalysed by uroporphyrin-III C-methyltransferase / precorrin-2 dehydrogenase / sirohydrochlorin ferrochelatase: cobA.
(8) Sirohydrochlorin <=> Siroheme. Siroheme + 2 H+ <=> Fe2+ + Sirohydrochlorin (R02864, EC 4.99.1.4). Catalysed by uroporphyrin-III C-methyltransferase / precorrin-2 dehydrogenase / sirohydrochlorin ferrochelatase: cobA.

Ubiquinone biosynthesis, O2-independent, prokaryotes, chorismate (+ polyprenyl-PP) => ubiquinol (module M00989, complete in this genome):
(1) Chorismate <=> 4-Hydroxybenzoate. Reaction R01302 (GOM96_08435), as in step 1 of module M00117.
(2) 4-Hydroxybenzoate + all-trans-Polyprenyl diphosphate <=> 4-Hydroxy-3-polyprenylbenzoate. Reaction R05000 (GOM96_08440), as in step 2 of module M00117.
(3) 4-Hydroxy-3-polyprenylbenzoate <=> 2-Polyprenylphenol. Reaction R04985 (ubiD, GOM96_07800), as in step 3 of module M00117.
(4) 2-Polyprenylphenol <=> 2-Polyprenyl-6-hydroxyphenol. 2-Polyprenylphenol + Prephenate + Acceptor <=> 2-Polyprenyl-6-hydroxyphenol + Phenylpyruvate + CO2 + Reduced acceptor (R13439, EC 1.97.1.15). Catalysed by 2-(all-trans-polyprenyl)phenol 6-hydroxylase (prephenate) UbiU: GOM96_14080; 2-(all-trans-polyprenyl)phenol 6-hydroxylase (prephenate) UbiV: GOM96_14085.
(5) 2-Polyprenyl-6-hydroxyphenol <=> 2-Polyprenyl-6-methoxyphenol. Reaction R08769 (ubiG), as in step 5 of module M00117.
(6) 2-Polyprenyl-6-methoxyphenol <=> 2-Methoxy-6-all-trans-polyprenyl-1,4-benzoquinol. 2-Polyprenyl-6-methoxyphenol + Prephenate + Acceptor <=> 2-Methoxy-6-all-trans-polyprenyl-1,4-benzoquinol + Phenylpyruvate + CO2 + Reduced acceptor (R13440, EC 1.97.1.15). Catalysed by 2-(all-trans-polyprenyl)phenol 6-hydroxylase (prephenate) UbiU: GOM96_14080; 2-(all-trans-polyprenyl)phenol 6-hydroxylase (prephenate) UbiV: GOM96_14085.
(7) 2-Methoxy-6-all-trans-polyprenyl-1,4-benzoquinol <=> 5-Methoxy-2-methyl-3-(all-trans-polyprenyl)benzene-1,4-diol. Reaction R09737 (ubiE), as in step 7 of module M00117.
(8) 5-Methoxy-2-methyl-3-(all-trans-polyprenyl)benzene-1,4-diol <=> 3-Demethylubiquinol. 5-Methoxy-2-methyl-3-(all-trans-polyprenyl)benzene-1,4-diol + Prephenate + Acceptor <=> 3-Demethylubiquinol + Phenylpyruvate + CO2 + Reduced acceptor (R13441, EC 1.97.1.15). Catalysed by 2-(all-trans-polyprenyl)phenol 6-hydroxylase (prephenate) UbiU: GOM96_14080; 2-(all-trans-polyprenyl)phenol 6-hydroxylase (prephenate) UbiV: GOM96_14085.
(9) 3-Demethylubiquinol <=> Ubiquinol. Reaction R12657 (ubiG), as in step 9 of module M00117.

Shikimate pathway, phosphoenolpyruvate + erythrose-4P => chorismate (module M00022, complete in this genome):
(1) Phosphoenolpyruvate + D-Erythrose 4-phosphate <=> 2-Dehydro-3-deoxy-D-arabino-heptonate 7-phosphate. Phosphoenolpyruvate + D-Erythrose 4-phosphate + H2O <=> 2-Dehydro-3-deoxy-D-arabino-heptonate 7-phosphate + Orthophosphate (R01826, EC 2.5.1.54). Catalysed by 3-deoxy-7-phosphoheptulonate synthase: GOM96_03560, GOM96_04545, GOM96_15835.
(2) 2-Dehydro-3-deoxy-D-arabino-heptonate 7-phosphate <=> 3-Dehydroquinate. 2-Dehydro-3-deoxy-D-arabino-heptonate 7-phosphate <=> 3-Dehydroquinate + Orthophosphate (R03083, EC 4.2.3.4). Catalysed by 3-dehydroquinate synthase: aroB (GOM96_12725).
(3) 3-Dehydroquinate <=> 3-Dehydroshikimate. 3-Dehydroquinate <=> 3-Dehydroshikimate + H2O (R03084, EC 4.2.1.10). Catalysed by 3-dehydroquinate dehydratase II: aroQ (GOM96_06855).
(4) 3-Dehydroshikimate <=> Shikimate. Shikimate + NADP+ <=> 3-Dehydroshikimate + NADPH + H+ (R02413, EC 1.1.1.25). Catalysed by shikimate dehydrogenase: aroE (GOM96_10580).
(5) Shikimate <=> Shikimate 3-phosphate. ATP + Shikimate <=> ADP + Shikimate 3-phosphate (R02412, EC 2.7.1.71). Catalysed by shikimate kinase: aroK (GOM96_12720).
(6) Shikimate 3-phosphate <=> 5-O-(1-Carboxyvinyl)-3-phosphoshikimate. Phosphoenolpyruvate + Shikimate 3-phosphate <=> Orthophosphate + 5-O-(1-Carboxyvinyl)-3-phosphoshikimate (R03460, EC 2.5.1.19). Catalysed by cyclohexadieny/prephenate dehydrogenase / 3-phosphoshikimate 1-carboxyvinyltransferase: GOM96_00920.
(7) 5-O-(1-Carboxyvinyl)-3-phosphoshikimate <=> Chorismate. 5-O-(1-Carboxyvinyl)-3-phosphoshikimate <=> Chorismate + Orthophosphate (R01714, EC 4.2.3.5). Catalysed by chorismate synthase: aroC (GOM96_00985).

Tryptophan biosynthesis, chorismate => tryptophan (module M00023, complete in this genome):
(1) Chorismate <=> Anthranilate. Chorismate + Ammonia <=> Anthranilate + Pyruvate + H2O (R00985, EC 4.1.3.27). Catalysed by anthranilate synthase component I: GOM96_12960; anthranilate synthase component II: GOM96_12965. Alternatively: Chorismate + L-Glutamine <=> Anthranilate + Pyruvate + L-Glutamate (R00986, EC 4.1.3.27). Catalysed by anthranilate synthase component I: GOM96_12960; anthranilate synthase component II: GOM96_12965.
(2) Anthranilate <=> N-(5-Phospho-D-ribosyl)anthranilate. N-(5-Phospho-D-ribosyl)anthranilate + Diphosphate <=> Anthranilate + 5-Phospho-alpha-D-ribose 1-diphosphate (R01073, EC 2.4.2.18). Catalysed by anthranilate phosphoribosyltransferase: trpD (GOM96_12970).
(3) N-(5-Phospho-D-ribosyl)anthranilate <=> 1-(2-Carboxyphenylamino)-1-deoxy-D-ribulose 5-phosphate (R03509, EC 5.3.1.24). Catalysed by phosphoribosylanthranilate isomerase: GOM96_00345.
(4) 1-(2-Carboxyphenylamino)-1-deoxy-D-ribulose 5-phosphate <=> Indoleglycerol phosphate. 1-(2-Carboxyphenylamino)-1-deoxy-D-ribulose 5-phosphate <=> Indoleglycerol phosphate + CO2 + H2O (R03508, EC 4.1.1.48). Catalysed by indole-3-glycerol phosphate synthase: trpC (GOM96_12975).
(5) Indoleglycerol phosphate <=> L-Tryptophan. L-Serine + Indoleglycerol phosphate <=> L-Tryptophan + D-Glyceraldehyde 3-phosphate + H2O (R02722, EC 4.2.1.20). Catalysed by tryptophan synthase alpha chain: GOM96_10300; tryptophan synthase beta chain: trpB (GOM96_10295), trpB (GOM96_18280).

Threonine biosynthesis, aspartate => homoserine => threonine (module M00018, complete in this genome):
(1) L-Aspartate <=> 4-Phospho-L-aspartate. ATP + L-Aspartate <=> ADP + 4-Phospho-L-aspartate (R00480, EC 2.7.2.4). Catalysed by aspartate kinase: GOM96_05630, GOM96_11415.
(2) 4-Phospho-L-aspartate <=> L-Aspartate 4-semialdehyde. L-Aspartate 4-semialdehyde + Orthophosphate + NADP+ <=> 4-Phospho-L-aspartate + NADPH + H+ (R02291, EC 1.2.1.11). Catalysed by aspartate-semialdehyde dehydrogenase: asd (GOM96_00330).
(3) L-Aspartate 4-semialdehyde <=> L-Homoserine. L-Homoserine + NAD+ <=> L-Aspartate 4-semialdehyde + NADH + H+ (R01773, EC 1.1.1.3). Catalysed by homoserine dehydrogenase: GOM96_15325. Alternatively: L-Homoserine + NADP+ <=> L-Aspartate 4-semialdehyde + NADPH + H+ (R01775, EC 1.1.1.3). Catalysed by homoserine dehydrogenase: GOM96_15325.
(4) L-Homoserine <=> O-Phospho-L-homoserine. ATP + L-Homoserine <=> ADP + O-Phospho-L-homoserine (R01771, EC 2.7.1.39). Catalysed by phosphoserine / homoserine phosphotransferase: thrH (GOM96_03540); homoserine kinase type II: GOM96_10690.
(5) O-Phospho-L-homoserine <=> L-Threonine. O-Phospho-L-homoserine + H2O <=> L-Threonine + Orthophosphate (R01466, EC 4.2.3.1). Catalysed by threonine synthase: GOM96_15330.

Pantothenate biosynthesis, valine/L-aspartate => pantothenate (module M00119, complete in this genome):
(1) L-Valine <=> 3-Methyl-2-oxobutanoic acid. Reaction R01214 (GOM96_08625), as in step 5 of module M00019.
(2) 3-Methyl-2-oxobutanoic acid <=> 2-Dehydropantoate. 5,10-Methylenetetrahydrofolate + 3-Methyl-2-oxobutanoic acid + H2O <=> Tetrahydrofolate + 2-Dehydropantoate (R01226, EC 2.1.2.11). Catalysed by 3-methyl-2-oxobutanoate hydroxymethyltransferase: panB (GOM96_06965).
(3) 2-Dehydropantoate <=> (R)-Pantoate. (R)-Pantoate + NADP+ <=> 2-Dehydropantoate + NADPH + H+ (R02472, EC 1.1.1.169). Catalysed by 2-dehydropantoate 2-reductase: GOM96_03555, GOM96_06410.
(4) New starting compound: L-Aspartate <=> beta-Alanine. L-Aspartate <=> beta-Alanine + CO2 (R00489, EC 4.1.1.11). Catalysed by aspartate 1-decarboxylase: GOM96_06975.
(5) (R)-Pantoate + beta-Alanine <=> Pantothenate. ATP + (R)-Pantoate + beta-Alanine <=> AMP + Diphosphate + Pantothenate (R02473, EC 6.3.2.1). Catalysed by pantoate--beta-alanine ligase: GOM96_06970.

Leucine biosynthesis, 2-oxoisovalerate => 2-oxoisocaproate (module M00432, complete in this genome):
(1) 3-Methyl-2-oxobutanoic acid + Acetyl-CoA <=> alpha-Isopropylmalate. alpha-Isopropylmalate + CoA <=> Acetyl-CoA + 3-Methyl-2-oxobutanoic acid + H2O (R01213, EC 2.3.3.13). Catalysed by 2-isopropylmalate synthase: GOM96_06700, leuA (GOM96_16555).
(2) alpha-Isopropylmalate <=> (2R,3S)-3-Isopropylmalate. alpha-Isopropylmalate <=> 2-Isopropylmaleate + H2O (R03968, EC 4.2.1.33). Catalysed by 3-isopropylmalate/(R)-2-methylmalate dehydratase large subunit: leuC (GOM96_00315), leuC (GOM96_02880); 3-isopropylmalate/(R)-2-methylmalate dehydratase small subunit: leuD (GOM96_00320), leuD (GOM96_02885). Then: (2R,3S)-3-Isopropylmalate <=> 2-Isopropylmaleate + H2O (R04001, EC 4.2.1.33). Catalysed by 3-isopropylmalate/(R)-2-methylmalate dehydratase large subunit: leuC; 3-isopropylmalate/(R)-2-methylmalate dehydratase small subunit: leuD.
(3) (2R,3S)-3-Isopropylmalate => 4-Methyl-2-oxopentanoate. (2R,3S)-3-Isopropylmalate + NAD+ <=> (2S)-2-Isopropyl-3-oxosuccinate + NADH + H+ (R04426, EC 1.1.1.85). Catalysed by 3-isopropylmalate dehydrogenase: leuB (GOM96_00325). Then: 4-Methyl-2-oxopentanoate + CO2 <=> (2S)-2-Isopropyl-3-oxosuccinate (R01652). Non-enzymatic.

dTDP-L-Rha biosynthesis, Glc-1P => dTDP-L-Rha (module M00793, complete in this genome):
(1) D-Glucose 1-phosphate <=> dTDP-glucose. dTTP + D-Glucose 1-phosphate <=> Diphosphate + dTDP-glucose (R02328, EC 2.7.7.24). Catalysed by glucose-1-phosphate thymidylyltransferase: rfbA (GOM96_09705).
(2) dTDP-glucose <=> dTDP-4-oxo-6-deoxy-D-glucose. dTDP-glucose <=> dTDP-4-oxo-6-deoxy-D-glucose + H2O (R06513, EC 4.2.1.46). Catalysed by dTDP-glucose 4,6-dehydratase: rfbB (GOM96_09700).
(3) dTDP-4-oxo-6-deoxy-D-glucose <=> dTDP-4-dehydro-beta-L-rhamnose (R06514, EC 5.1.3.13). Catalysed by dTDP-4-dehydrorhamnose 3,5-epimerase: rfbC (GOM96_09710).
(4) dTDP-4-dehydro-beta-L-rhamnose <=> dTDP-L-rhamnose. dTDP-L-rhamnose + NADP+ <=> dTDP-4-dehydro-beta-L-rhamnose + NADPH + H+ (R02777, EC 1.1.1.133). Catalysed by dTDP-4-dehydrorhamnose reductase: rfbD (GOM96_06915), rfbD (GOM96_09715), GOM96_13325.

Phenylalanine biosynthesis, chorismate => phenylpyruvate => phenylalanine (module M00024, complete in this genome):
(1) Chorismate <=> Prephenate (R01715, EC 5.4.99.5). Catalysed by chorismate mutase / prephenate dehydratase: pheA (GOM96_00910).
